One subsystem of AGORA2 Escherichia coli P0302308 11, a genome-scale metabolic model of Escherichia coli P0302308 11, version 2.01: 12 reactions and 7 genes.

reaction | equation | compartment | EC | gene rule | PMID
Cytosine Deaminase | cytosine + Water + proton -> Ammonium + uracil | cytosol | 3.5.4.1 | ECP030230811_RS02080 | -
Pyrimidine-Nucleoside Phosphorylase (Uracil) | hydrogenphosphate + Uridine <-> alpha-D-Ribose 1-phosphate + uracil | cytosol | 2.4.2.2, 2.4.2.3 | ECP030230811_RS18645 | -
DUTP Diphosphatase | dUTP + Water -> dUMP + proton + Diphosphate | cytosol | 3.6.1.-, 3.6.1.23, 3.6.1.9 | ECP030230811_RS20485 | -
5-Nucleotidase (dUMP) | dUMP + Water -> Deoxyuridine + hydrogenphosphate | cytosol | 3.1.3.5, 3.1.3.89 | ECP030230811_RS02790 or ECP030230811_RS15405 | -
5-Methylcytosine aminohydrolase | 5-Methylcytosine + Water + proton -> Ammonium + Thymine | cytosol | 3.5.4.1 | ECP030230811_RS02080 | -
Thymidine Phosphorylase | hydrogenphosphate + Thymidine <-> 2-Deoxy-D-ribose 1-phosphate + Thymine | cytosol | 2.4.2.2, 2.4.2.4 | ECP030230811_RS24665 | -
5-Nucleotidase (UMP) | Water + UMP -> hydrogenphosphate + Uridine | cytosol | 3.1.3.5 | ECP030230811_RS02790 | -
5-Nucleotidase (dCMP) | dCMP + Water -> Deoxycytidine + hydrogenphosphate | cytosol | 3.1.3.5, 3.1.3.89 | ECP030230811_RS02790 | -
Deoxycytidine Deaminase | Deoxycytidine + Water + proton -> Deoxyuridine + Ammonium | cytosol | 3.5.4.5 | ECP030230811_RS12245 | -
5-Nucleotidase (CMP) | CMP + Water -> Cytidine + hydrogenphosphate | cytosol | 3.1.3.5, 3.1.3.91 | ECP030230811_RS02790 | -
Cytidine Deaminase | Cytidine + Water + proton -> Ammonium + Uridine | cytosol | 3.5.4.5 | ECP030230811_RS12245 | -
5-Nucleotidase (dTMP) | dTMP + Water -> hydrogenphosphate + Thymidine | cytosol | 3.1.3.35, 3.1.3.5, 3.1.3.89 | ECP030230811_RS02790 | -

Genes: ECP030230811_RS02080, ECP030230811_RS12245, ECP030230811_RS20485, ECP030230811_RS02790, ECP030230811_RS15405, ECP030230811_RS18645, ECP030230811_RS24665

Subsystem: Pyrimidine catabolism